# Cardiolipin Biosynthesis CL(a-13:0/i-20:0/22:0/i-22:0) (SMP0526593)

Organism: Mus musculus
Category: Metabolite Pathway / Metabolic

## Summary
Cardiolipin (CL) is an important component of the inner mitochondrial membrane where it constitutes about 20% of the total lipid composition. It is essential for the optimal function of numerous enzymes that are involved in mitochondrial energy metabolism (Wikipedia). Cardiolipin biosynthesis occurs mainly in the mitochondria, but there also exists an alternative synthesis route for CDP-diacylglycerol that takes place in the endoplasmic reticulum. This second route may supplement this pathway. All membrane-localized enzymes are coloured dark green in the image. First, dihydroxyacetone phosphate (or glycerone phosphate) from glycolysis is used by the cytosolic enzyme glycerol-3-phosphate dehydrogenase [NAD(+)] to synthesize sn-glycerol 3-phosphate. Second, the mitochondrial outer membrane enzyme glycerol-3-phosphate acyltransferase esterifies an acyl-group to the sn-1 position of sn-glycerol 3-phosphate to form 1-acyl-sn-glycerol 3-phosphate (lysophosphatidic acid or LPA). Third, the enzyme 1-acyl-sn-glycerol-3-phosphate acyltransferase converts LPA into phosphatidic acid (PA or 1,2-diacyl-sn-glycerol 3-phosphate) by esterifying an acyl-group to the sn-2 position of the glycerol backbone. PA is then transferred to the inner mitochondrial membrane to continue cardiolipin synthesis. Fourth, magnesium-dependent phosphatidate cytidylyltransferase catalyzes the conversion of PA into CDP-diacylglycerol. Fifth, CDP-diacylglycerol--glycerol-3-phosphate 3-phosphatidyltransferase synthesizes phosphatidylglycerophosphate (PGP). Sixth, phosphatidylglycerophosphatase and protein-tyrosine phosphatase dephosphorylates PGP to form phosphatidylglycerol (PG). Last, cardiolipin synthase catalyzes the synthesis of cardiolipin by transferring a phosphatidyl group from a second CDP-diacylglycerol to PG. It requires a divalent metal cation cofactor.

## Reactions among these elements
1. Dihydroxyacetone phosphate + NADH => Glycerol 3-phosphate + NAD; catalysed by Glycerol-3-phosphate dehydrogenase [NAD(+)], cytoplasmic (Gpd1)
2. Anteisotridecanoyl-CoA + Glycerol 3-phosphate => Coenzyme A + LysoPA(a-13:0/0:0); catalysed by Glycerol-3-phosphate acyltransferase
3. LysoPA(a-13:0/0:0) + Isoeicosanoyl-CoA => PA(a-13:0/i-20:0) + Coenzyme A; catalysed by 1-Acyl-sn-glycerol-3-phosphate acyltransferase epsilon
4. Cytidine triphosphate + PA(a-13:0/i-20:0) => Pyrophosphate + CDP-DG(a-13:0/i-20:0); catalysed by Phosphatidate cytidylyltransferase 2
5. CDP-DG(a-13:0/i-20:0) + Glycerol 3-phosphate => PGP(a-13:0/i-20:0) + Cytidine monophosphate; catalysed by CDP-diacylglycerol--glycerol-3-phosphate 3-phosphatidyltransferase, mitochondrial

## Proteins
Glycerol-3-phosphate dehydrogenase [NAD(+)], cytoplasmic (Gpd1, P13707); Glycerol-3-phosphate dehydrogenase [NAD(+)], cytoplasmic (Gpd1, Q5DTS5); 1-Acyl-sn-glycerol-3-phosphate acyltransferase epsilon (Agpat5, Q9D1E8); 1-acyl-sn-glycerol-3-phosphate acyltransferase epsilon (Agpat5, Q8CGN6); Phosphatidate cytidylyltransferase 2 (Cds2, Q99L43); Phosphatidate cytidylyltransferase 2 (Cds2, Q6NSU1); CDP-diacylglycerol--glycerol-3-phosphate 3-phosphatidyltransferase, mitochondrial (Pgs1, Q8BHF7); CDP-diacylglycerol--glycerol-3-phosphate 3-phosphatidyltransferase, mitochondrial (Pgs1, Q8R4R7); Phosphatidylglycerophosphatase and protein-tyrosine phosphatase 1 (Ptpmt1, Q66GT5); Phosphatidylglycerophosphatase and protein-tyrosine phosphatase 1 (Ptpmt1, Q9D622); Glycerol-3-phosphate acyltransferase; Cardiolipin synthase

## Genes in the diagram
Gpam, Crls1

## Metabolites
Anteisotridecanoyl-CoA; CDP-DG(a-13:0/i-20:0); Coenzyme A; Cytidine monophosphate; Cytidine triphosphate; Dihydroxyacetone phosphate; Glycerol 3-phosphate; Hydrogen Ion; Isoeicosanoyl-CoA; LysoPA(a-13:0/0:0); NAD; NADH; PA(a-13:0/i-20:0); PG(16:0/16:0); PGP(a-13:0/i-20:0); Phosphate; Pyrophosphate; Water

## References
PMID 3027100, PMID 3755721, PMID 3015943, PMID 1721057, PMID 16682971, PMID 16141072